1380767.3 (emmamglass/PATHGENN): Nitrogen metabolism
Organism: Campylobacter jejuni subsp. jejuni 00-2426
6 reactions and 11 genes.
The model file names no subsystems; reactions are grouped by the subsystem or pathway that their identifiers have in BiGG, VMH, KEGG or MetaCyc, so a group may be only a fragment of its pathway.
Gene identifiers with a prefix, such as cjej:N564_00263, appear to be sequence matches in KEGG and can belong to other species.

1. ATP:carbamate phosphotransferase (rxn01016_c), EC 2.7.2.2
   Carbamate + ATP <=> ADP + Carbamoylphosphate  (cytosol)
   Genes: cje:Cj1494c or haxi:HAALTHF_04080n or cjej:N564_00263

2. ammonia:ferricytochrome-c oxidoreductase (rxn03978_c), EC 1.7.2.2
   6 Cytochrome c3+ + 2 H2O + NH3 <=> Nitrite + 6 Cytochrome c2+ + 7 H+  (cytosol)
   Genes: cje:Cj1357c or cju:C8J_1276

3. ethylnitronate:oxygen 2-oxidoreductase (nitrite-forming) (rxn14250_c), EC 1.13.12.16
   Ethylnitronate + O2 + H+ + FMNH2 <=> Acetaldehyde + H2O + FMN + Nitrite  (cytosol)
   Genes: cje:Cj1270c

4. ammonium-hydroxide:NADP+ oxidoreductase (rxn14028_c), EC 1.7.1.4
   3 NADH + 4 H+ + Nitrite => NH4OH + H2O + 3 NAD  (cytosol)
   Genes: splu:LK06_009210 or aprs:BI364_15200

5. Nitrile aminohydrolase (rxn00388_c), EC 3.5.5.1, 3.5.5.2, 3.5.5.5
   R-CN + 2 H2O <=> NH3 + Carboxylic acid  (cytosol)
   Genes: cji:CJSA_0999

6. reduced ferredoxin:dinitrogen oxidoreductase (ATP-hydrolysing) (rxn06874_c), EC 1.18.6.1
   N2 + 16 H2O + 16 ATP + 8 Reducedferredoxin <=> 16 ADP + 16 Phosphate + 2 NH3 + 6 H+ + 8 Oxidizedferredoxin + H2  (cytosol)
   Genes: mae:Maeo_0506 or ctyk:CTK_C16040